One subsystem of Achromobacter xylosoxidans GCA_003293615.1 (cristalzucsd/Achromobacter_xylosoxidans), a genome-scale metabolic model of Achromobacter xylosoxidans: 4 reactions and 4 genes.
The model file names no subsystems; reactions are grouped by the subsystem or pathway that their identifiers have in BiGG, VMH, KEGG or MetaCyc, so a group may be only a fragment of its pathway.

1. 4 Hydroxyphenylpyruvateoxygen oxidoreductase, EC 1.13.11.27
   3-(4-Hydroxyphenyl)pyruvate + O2 → CO2 + Homogentisate  (cytoplasm)
   Genes: G_AXA75732__46__1

2. Homogentisateoxygen 1 2 oxidoreductase decyclizing, EC 1.13.11.5
   O2 + Homogentisate → H+ + 4 Maleylacetoacetate  (cytoplasm)
   Genes: G_AXA79801__46__1 or G_AXA79801__46__1

3. Maleylacetoacetate isomerase, EC 5.2.1.2
   4 Maleylacetoacetate → 4 Fumarylacetoacetate  (cytoplasm)
   Genes: G_AXA76398__46__1

4. Fumarylacetoacetase, EC 3.7.1.2
   H2O + 4 Fumarylacetoacetate → H+ + Acetoacetate + Fumarate  (cytoplasm)
   Genes: G_AXA79802__46__1

Subsystem: Tyrosine metabolism